Path2Models BMID000000142823: Phenylalanine metabolism
Organism: Pyrococcus sp. ST04
5 reactions and 5 genes.
The model assigns no subsystems; reactions are grouped by the KEGG pathway of their KEGG reaction, so a group may be only a fragment of its pathway. Arrows are two-way because the pipeline did not curate directions.

- 2-oxoglutarate + L-phenylalanine <=> keto-phenylpyruvate + L-glutamate in the intracellular. L-Phenylalanine:2-oxoglutarate aminotransferase (EC 2.6.1.1, 2.6.1.24, 2.6.1.42, 2.6.1.5, 2.6.1.57, 2.6.1.58, 2.6.1.60, 2.6.1.7, 2.6.1.9), encoded by PY04_RS02320 or hisC or PY04_RS03675 or PY04_RS08445.
- H2O + NAD(+) + L-phenylalanine <=> H(+) + NADH(2-) + NH4(+) + keto-phenylpyruvate in the intracellular. L-phenylalanine:NAD+ oxidoreductase (deaminating) (EC 1.4.1.20, 1.4.1.9), encoded by PY04_RS02320 or PY04_RS03675 or PY04_RS08445 or hisC.
- H(+) + H2O + 2-phenylacetamide <=> H(+) + NH4(+) + phenylacetate in the intracellular. 2-phenylacetamide amidohydrolase (EC 3.5.1.4), encoded by PY04_RS04085.
- H2O + dioxygen + L-phenylalanine <=> NH4(+) + keto-phenylpyruvate + hydrogen peroxide in the intracellular. L-Phenylalanine:oxygen oxidoreductase (deaminating) (EC 1.4.3.2), encoded by PY04_RS02320 or PY04_RS03675 or PY04_RS08445 or hisC.
- pyruvate + L-phenylalanine <=> keto-phenylpyruvate + L-alanine zwitterion in the intracellular. L-phenylalanine:pyruvate aminotransferase (EC 2.6.1.58), encoded by PY04_RS02320 or PY04_RS03675 or PY04_RS08445 or hisC.